SQUALENE AND CHOLESTEROL SYNTHESIS in an organism or community that the file does not name
Subsystem of AUG15_reduced_model_CF_ZeLa_P2_Bio148 (LewisLabUCSD/iCHO3K), a genome-scale metabolic model of an organism or community that the file does not name. It holds 6 reactions and 7 genes.

reaction | equation | compartment | EC | gene rule | PMID
Desmosterol Reductase | H+ + NADPH + desmosterol; 3beta-cholesta-5,24-dien-3-ol → NADP+ + chsterol c | endoplasmic reticulum | - | Dhcr24 | -
Hydroxymethylglutaryl CoA reductase (ir) in cytosol | 2 H+ + 2 NADPH + hydroxymethylglutaryl coa c27h39n7o20p3s ⇌ 2 NADP+ + CoA + (r)-mevalonate; 3,5-dihydroxy-3-methylvaleric acid | cytosol | - | Hmgcr | -
mevalonate kinase (atp) cytosol | atp c10h12n5o13p3 + (r)-mevalonate; 3,5-dihydroxy-3-methylvaleric acid → H+ + adp c10h12n5o10p2 + r 5 phosphomevalonate c6h10o7p | cytosol | - | Mvk | -
phosphomevalonate kinase, cytosol | atp c10h12n5o13p3 + r 5 phosphomevalonate c6h10o7p → adp c10h12n5o10p2 + r 5 diphosphomevalonate c6h10o10p2 | cytosol | - | Pmvk | -
diphosphomevalonate decarboxylase, cytosol | atp c10h12n5o13p3 + r 5 diphosphomevalonate c6h10o10p2 → co2 + phosphate + adp c10h12n5o10p2 + isopentenyl diphosphate | cytosol | - | Mvd | -
isopentenyl-diphosphate D-isomerase | isopentenyl diphosphate ⇌ dimethylallyl diphosphate | cytosol | 5.3.3.2 | Idi2 or Idi1 | -